One subsystem of Model Exported from COBRA Toolbox (emilpaulitz/PCM), a genome-scale metabolic model of Arabidopsis thaliana: 6 reactions and 1 gene.

1. 2-isopentenyl-diphosphate:AMP delta2-isopentenyltransferase, EC 2.5.1.27
   Adenosine 5-monophosphate + 2 H+, proton + Dimethylallyl_diphosphate -> Diphosphate, Pyrophosphate + N6-Prenyladenosine 5'-phosphate  (chloroplast)

2. isopentenyladenosine-5'-monophosphate,NADPH---hemoprotein reductase:oxygen oxidoreductase (trans-zeatin-riboside-monophosphate-forming), EC 1.14.13.-
   O2, oxygen + H+, proton + [Reduced NADPH---hemoprotein reductase] + N6-Prenyladenosine 5'-phosphate <-> H2O, water + [Oxidized NADPH---hemoprotein reductase] + trans-Zeatin riboside monophosphate  (chloroplast)

3. trans-Zeatin riboside monophosphate dephosphorylation
   H2O, water + trans-Zeatin riboside monophosphate <-> Orthophosphate + 2 H+, proton + trans-Zeatin riboside  (chloroplast)

4. dimethylallyl-diphosphate:ADP dimethylallyltransferase, EC 2.5.1.112
   Adenosine 5-diphosphate + 3 H+, proton + Dimethylallyl_diphosphate -> Diphosphate, Pyrophosphate + N6-Prenyladenosine 5'-diphosphate  (chloroplast)
   Genes: LOC104453788

5. dimethylallyl-diphosphate:ATP dimethylallyltransferase, EC 2.5.1.112
   Adenosine 5-triphosphate + 4 H+, proton + Dimethylallyl_diphosphate -> Diphosphate, Pyrophosphate + N6-Prenyladenosine 5'-triphosphate  (chloroplast)
   Genes: LOC104453788

6. trans-zeatin riboside transporter, precursor for zeatin/cytokininin production
   trans-Zeatin riboside [chloroplast] -> trans-Zeatin riboside [cytosol]

Subsystem: cytokinin biosynthesis